One subsystem of W294_S159.asm1 (Gibbons-Lab/2023_cdiff_venturelli), a genome-scale metabolic model of an organism or community that the file does not name: 6 reactions and 1 gene.
The model file names no subsystems; reactions are grouped by the subsystem or pathway that their identifiers have in BiGG, VMH, KEGG or MetaCyc, so a group may be only a fragment of its pathway.

- H2O + NADH -> (R)-NADHX in the cytosol. NADH hydratase, spontaneous (no gene).
- Adenosine 5'-(3-{5-[(2S)-5-carbamoyl-2-hydroxy-3,4-dihydropyridin-1-yl]-5-deoxy-?-D-ribofuranosyl} dihydrogen diphosphate) <-> (R)-NADHX in the cytosol. NADHX epimerase, encoded by W294_S159_k141_203_247.
- ADP + Adenosine 5'-(3-{5-[(2S)-5-carbamoyl-2-hydroxy-3,4-dihydropyridin-1-yl]-5-deoxy-?-D-ribofuranosyl} dihydrogen diphosphate) -> AMP + H+ + NADH + Phosphate in the cytosol. NADHX dehydratase, encoded by W294_S159_k141_203_247.
- H2O + NADPH -> (R)-NADPHX in the cytosol. NADPH hydratase, spontaneous (no gene).
- (R)-NADPHX <-> (S)-NADPHX in the cytosol. NADPHX epimerase, encoded by W294_S159_k141_203_247.
- ADP + (S)-NADPHX -> AMP + H+ + NADPH + Phosphate in the cytosol. NADPHX dehydratase, encoded by W294_S159_k141_203_247.

Subsystem: Metabolite Repair